SRR9206197.asm1 (Gibbons-Lab/2021_microbiome_course_data): Stickland Reaction
Organism: an organism or community that the file does not name
3 reactions and 2 genes.
The model file names no subsystems; reactions are grouped by the subsystem or pathway that their identifiers have in BiGG, VMH, KEGG or MetaCyc, so a group may be only a fragment of its pathway.

reaction | equation | compartment | EC | gene rule | PMID
Branched-chain-amino-acid transaminase | (S)-3-Methyl-2-oxopentanoate + L-Glutamate <-> 2-Oxoglutarate + L-Isoleucine | cytosol | - | k141_68_59 | -
OIVD2E | (S)-3-Methyl-2-oxopentanoate + Coenzyme A + 4 H+ + Nicotinamide adenine dinucleotide -> CO2 + 2-methylbutanoyl-CoA + Nicotinamide adenine dinucleotide - reduced | cytosol | - | - | -
VOR2bE | 3-Methyl-2-oxobutanoate + Coenzyme A + Oxidized ferredoxin -> CO2 + Reduced ferredoxin + H+ + Isobutyryl-CoA | cytosol | - | k141_42_49 | -

Genes: k141_68_59, k141_42_49